283734.2283 (emmamglass/PATHGENN): Nitrogen metabolism
Organism: Staphylococcus pseudintermedius
5 reactions and 13 genes.
The model file names no subsystems; reactions are grouped by the subsystem or pathway that their identifiers have in BiGG, VMH, KEGG or MetaCyc, so a group may be only a fragment of its pathway.
Gene identifiers with a prefix, such as amij:EQM06_11510, appear to be sequence matches in KEGG and can belong to other species.

1. ethylnitronate:oxygen 2-oxidoreductase (nitrite-forming), EC 1.13.12.16
   Ethylnitronate + FMNH2 + O2 + H+ ⇌ FMN + Acetaldehyde + Nitrite + H2O  (cytosol)
   Genes: amij:EQM06_11510 or sdp:NCTC12225_02144

2. ammonium-hydroxide:NADP+ oxidoreductase, EC 1.7.1.4
   3 NADH + 4 H+ + Nitrite → NH4OH + H2O + 3 NAD  (cytosol)
   Genes: ssd:SPSINT_2072 or tma:TM0754 or sdt:SPSE_0395 or psyt:DSAG12_01131

3. ATP:carbamate phosphotransferase, EC 2.7.2.2
   Carbamate + ATP ⇌ ADP + Carbamoylphosphate  (cytosol)
   Genes: ssd:SPSINT_0905 or ssd:SPSINT_0906 or ctc:CTC_01706 or haxi:HAALTHF_04080n or spor:SporoP33_13985 or sdt:SPSE_0060

4. reduced ferredoxin:dinitrogen oxidoreductase (ATP-hydrolysing), EC 1.18.6.1
   N2 + 16 H2O + 16 ATP + 8 Reducedferredoxin ⇌ H2 + 16 ADP + 16 Phosphate + 2 NH3 + 6 H+ + 8 Oxidizedferredoxin  (cytosol)
   Genes: mfs:MFS40622_1279

5. Nitrite Reductase (Nad(P)H), EC 1.7.1.4
   2 H2O + 3 NADP + NH3 → 3 NADPH + 4 H+ + Nitrite  (cytosol)

Genes: amij:EQM06_11510, sdp:NCTC12225_02144, ssd:SPSINT_2072, tma:TM0754, sdt:SPSE_0395, psyt:DSAG12_01131, ssd:SPSINT_0905, ssd:SPSINT_0906, ctc:CTC_01706, haxi:HAALTHF_04080n, spor:SporoP33_13985, sdt:SPSE_0060, mfs:MFS40622_1279